AAA023D18_SEED_model (joshamilton/Hamilton_acI_2017): Transport
Organism: an organism or community that the file does not name
32 reactions and 42 genes.
The model file names no subsystems; reactions are grouped by the subsystem or pathway that their identifiers have in BiGG, VMH, KEGG or MetaCyc, so a group may be only a fragment of its pathway.

1. L-Valine-ABC transport (rxn05168_c0), EC 3.6.3.22
   ATP [cytosol_0] + H2O [cytosol_0] + L-Valine [extracellular_0] => H+ [cytosol_0] + Phosphate [cytosol_0] + ADP [cytosol_0] + L-Valine [cytosol_0]
   Genes: AAA023D18_CDS_1076 or AAA023D18_CDS_1074 or (AAA023D18_CDS_1072 or AAA023D18_CDS_1194) or (AAA023D18_CDS_1193 or AAA023D18_CDS_1075) or (AAA023D18_CDS_1073 or AAA023D18_CDS_1195)

2. NAD(P) transhydrogenase (rxn10125_c0), EC 1.6.1.1
   2 H+ [extracellular_0] + NADP [cytosol_0] + NADH [cytosol_0] <=> 2 H+ [cytosol_0] + NAD [cytosol_0] + NADPH [cytosol_0]
   Genes: AAA023D18_CDS_1375 and (AAA023D18_CDS_1376 or AAA023D18_CDS_1377)

3. Orthophosphate-ABC transport (rxn05145_c0), EC 3.6.3.27, 3.A.1.7.-, 7.3.2.1
   ATP [cytosol_0] + H2O [cytosol_0] + Phosphate [extracellular_0] <=> H+ [cytosol_0] + 2 Phosphate [cytosol_0] + ADP [cytosol_0]
   Genes: AAA023D18_CDS_1130 and AAA023D18_CDS_1128 and AAA023D18_CDS_1129 and AAA023D18_CDS_1131

4. NADH dehydrogenase (ubiquinone-8 & 3.5 protons) (rxn10122_c0), EC 1.6.5.3
   4.5 H+ [cytosol_0] + Ubiquinone-8 [cytosol_0] + NADH [cytosol_0] <=> 3.5 H+ [extracellular_0] + Ubiquinol-8 [cytosol_0] + NAD [cytosol_0]
   Genes: AAA023D18_CDS_1280 and AAA023D18_CDS_1279 and AAA023D18_CDS_1281 and AAA023D18_CDS_1277 and AAA023D18_CDS_1287 and AAA023D18_CDS_1284 and AAA023D18_CDS_1290 and AAA023D18_CDS_1282 and AAA023D18_CDS_1278 and AAA023D18_CDS_1286 and AAA023D18_CDS_1285 and AAA023D18_CDS_1289 and AAA023D18_CDS_1291 and AAA023D18_CDS_1288

5. Spermidine-ABC transport (rxn05175_c0), EC 3.6.3.31
   ATP [cytosol_0] + H2O [cytosol_0] + Spermidine [extracellular_0] => H+ [cytosol_0] + Phosphate [cytosol_0] + Spermidine [cytosol_0] + ADP [cytosol_0]
   Genes: unknown gene and AAA023D18_CDS_1343 and AAA023D18_CDS_1342 and unknown genes and AAA023D18_CDS_1341

6. sn-Glycerol ABC transport (rxn05158_c0), EC 3.6.3.20, 7.6.2.j
   ATP [cytosol_0] + Glycerol-3-phosphate [extracellular_0] + H2O [cytosol_0] => H+ [cytosol_0] + Glycerol-3-phosphate [cytosol_0] + Phosphate [cytosol_0] + ADP [cytosol_0]
   Genes: AAA023D18_CDS_943 or AAA023D18_CDS_1172

7. potassium transport out via proton antiport (rxn05596_c0), EC 2.A.37.-.-
   H+ [extracellular_0] + K+ [cytosol_0] <=> H+ [cytosol_0] + K+ [extracellular_0]
   Genes: AAA023D18_CDS_560 or AAA023D18_CDS_1309

8. L-Isoleucine-ABC transport (rxn05179_c0), EC 3.6.3.22
   ATP [cytosol_0] + H2O [cytosol_0] + L-Isoleucine [extracellular_0] => H+ [cytosol_0] + Phosphate [cytosol_0] + ADP [cytosol_0] + L-Isoleucine [cytosol_0]
   Genes: AAA023D18_CDS_1076 or AAA023D18_CDS_1074 or (AAA023D18_CDS_1072 or AAA023D18_CDS_1194) or (AAA023D18_CDS_1073 or AAA023D18_CDS_1195) or (AAA023D18_CDS_1193 or AAA023D18_CDS_1075)

9. L-Leucine-ABC transport (rxn05161_c0), EC 3.6.3.22
   ATP [cytosol_0] + H2O [cytosol_0] + L-Leucine [extracellular_0] => H+ [cytosol_0] + Phosphate [cytosol_0] + ADP [cytosol_0] + L-Leucine [cytosol_0]
   Genes: AAA023D18_CDS_1076 or AAA023D18_CDS_1074 or (AAA023D18_CDS_1072 or AAA023D18_CDS_1194) or (AAA023D18_CDS_1073 or AAA023D18_CDS_1195) or (AAA023D18_CDS_1193 or AAA023D18_CDS_1075)

10. Hypoxanthine ion-coupled transport (rxn05201_c0)
   HYXN [extracellular_0] + H+ [extracellular_0] <=> HYXN [cytosol_0] + H+ [cytosol_0]
   Genes: AAA023D18_CDS_1492 or AAA023D18_CDS_1432

11. iron (II) transport via ABC system (rxn05555_c0)
   ATP [cytosol_0] + H2O [cytosol_0] + Fe2+ [extracellular_0] => H+ [cytosol_0] + Phosphate [cytosol_0] + Fe2+ [cytosol_0] + ADP [cytosol_0]
   Genes: unknown gene

12. chlorideion transport out via diffusion (rxn10473_c0)
   Cl- [extracellular_0] <=> Cl- [cytosol_0]
   Genes: unknown gene

13. Potassium uptake (rxn05206_c0), EC 1.A.1.-.-
   K+ [extracellular_0] <=> K+ [cytosol_0]
   Genes: AAA023D18_CDS_1137

14. cadmium transport out via ABC system (rxn05516_c0), EC 3.6.3.3, 3.6.3.46, 3.A.3.-.-
   ATP [cytosol_0] + H2O [cytosol_0] + Cd2+ [cytosol_0] => H+ [cytosol_0] + Phosphate [cytosol_0] + Cd2+ [extracellular_0] + ADP [cytosol_0]
   Genes: AAA023D18_CDS_1361

15. cytosine transport in via proton symport (rxn05527_c0)
   Cytosine [extracellular_0] + H+ [extracellular_0] <=> Cytosine [cytosol_0] + H+ [cytosol_0]
   Genes: AAA023D18_CDS_777

16. Mercury (Hg+2) ABC transporter (rxn10343_c0)
   ATP [cytosol_0] + H2O [cytosol_0] + Hg2+ [cytosol_0] => H+ [cytosol_0] + Phosphate [cytosol_0] + ADP [cytosol_0] + Hg2+ [extracellular_0]
   Genes: AAA023D18_CDS_1361

17. sulfate transport in via proton symport (rxn05651_c0), EC 2.A.53.-.-
   H+ [extracellular_0] + Sulfate [extracellular_0] <=> H+ [cytosol_0] + Sulfate [cytosol_0]
   Genes: unknown gene

18. Thiamine transport in via proton symport (rxn09657_c0)
   H+ [extracellular_0] + Thiamin [extracellular_0] <=> H+ [cytosol_0] + Thiamin [cytosol_0]
   Genes: AAA023D18_CDS_777

19. Uracil ion-coupled transport (rxn05197_c0), EC 2.A.40.-.-
   Uracil [extracellular_0] + H+ [extracellular_0] <=> Uracil [cytosol_0] + H+ [cytosol_0]
   Genes: AAA023D18_CDS_777

20. Lead (Pb+2) ABC transporter (rxn10344_c0)
   ATP [cytosol_0] + H2O [cytosol_0] + Pb [cytosol_0] => H+ [cytosol_0] + Phosphate [cytosol_0] + ADP [cytosol_0] + Pb [extracellular_0]
   Genes: AAA023D18_CDS_1361

21. cobalt transport in/out via permease (no H+) (rxn10474_c0)
   Co2+ [cytosol_0] <=> Co2+ [extracellular_0]
   Genes: AAA023D18_CDS_1124

22. Urea transport via facilitate diffusion (rxn05667_c0)
   Urea [extracellular_0] <=> Urea [cytosol_0]
   Genes: unknown gene

23. Putrescine-ABC transport (rxn05163_c0), EC 3.6.3.31
   Putrescine [extracellular_0] + ATP [cytosol_0] + H2O [cytosol_0] => H+ [cytosol_0] + Putrescine [cytosol_0] + Phosphate [cytosol_0] + ADP [cytosol_0]
   Genes: unknown gene and AAA023D18_CDS_1343 and AAA023D18_CDS_1342 and unknown genes and AAA023D18_CDS_1341

24. allantoin transport in via proton symport (rxn05682_c0)
   Allantoin [extracellular_0] + H+ [extracellular_0] <=> Allantoin [cytosol_0] + H+ [cytosol_0]
   Genes: AAA023D18_CDS_777

25. Fe3+-ABC transport (rxn05195_c0), EC 3.6.3.30, 7.2.2.e
   fe3 [extracellular_0] + ATP [cytosol_0] + H2O [cytosol_0] => fe3 [cytosol_0] + H+ [cytosol_0] + Phosphate [cytosol_0] + ADP [cytosol_0]
   Genes: unknown gene

26. H2Ot5 (rxn05319_c0)
   H2O [cytosol_0] => H2O [extracellular_0]
   Genes: unknown gene

27. CO2 transport via diffusion (rxn05467_c0)
   CO2 [extracellular_0] <=> CO2 [cytosol_0]
   Genes: unknown gene

28. O2 transport via diffusion (rxn05468_c0)
   O2 [extracellular_0] <=> O2 [cytosol_0]
   Genes: unknown gene

29. magnesium transport in/out via permease (no H+) (rxn05616_c0), EC 1.A.35.-.-
   Mg [cytosol_0] <=> Mg [extracellular_0]
   Genes: AAA023D18_CDS_1124

30. magnesium transport via ABC system (rxn10571_c0), EC 3.6.3.2, 7.2.2.m
   ATP [cytosol_0] + H2O [cytosol_0] + Mg [extracellular_0] => H+ [cytosol_0] + Phosphate [cytosol_0] + ADP [cytosol_0] + Mg [cytosol_0]
   Genes: unknown gene

31. Copper transport via ABC system (rxn10481_c0)
   Cu2+ [extracellular_0] + ATP [cytosol_0] + H2O [cytosol_0] => Cu2+ [cytosol_0] + H+ [cytosol_0] + Phosphate [cytosol_0] + ADP [cytosol_0]
   Genes: AAA023D18_CDS_1361

32. Copper export via ATPase (rxn05528_c0), EC 3.6.3.-, 3.6.3.4, 3.A.3.-.-
   Cu2+ [cytosol_0] + ATP [cytosol_0] + H2O [cytosol_0] => Cu2+ [extracellular_0] + H+ [cytosol_0] + Phosphate [cytosol_0] + ADP [cytosol_0]
   Genes: AAA023D18_CDS_1361